Pathway: Metabolic pathways - Halocella sp. SP3-1 (part 4 of 6)
KEGG pathway hals01100
Organism: Halocella sp. SP3-1 (Prokaryotes > Bacteria > Clostridia > Halocella)
Projected from a reference pathway through KEGG orthologs, so not all of it need apply to this organism.

Further reactions:
- S-Methyl-5-thio-D-ribose 1-phosphate <=> S-Methyl-5-thio-D-ribulose 1-phosphate (R04420, EC 5.3.1.23). Catalysed by methylthioribose-1-phosphate isomerase: mtnA (D7D81_14865).
- L-2-Aminoadipate <=> 2-Oxoadipate. L-2-Aminoadipate + 2-Oxoglutarate <=> 2-Oxoadipate + L-Glutamate (R01939, EC 2.6.1.39). Catalysed by 2-aminoadipate transaminase: D7D81_00225, D7D81_11405.
- Hydroxypyruvate <=> D-Glycerate. D-Glycerate + NAD+ <=> Hydroxypyruvate + NADH + H+ (R01388, EC 1.1.1.26). Catalysed by glyoxylate reductase: D7D81_19385.
- D-Glycerate <=> 2-Phospho-D-glycerate. D-Glycerate + ATP <=> 2-Phospho-D-glycerate + ADP (R08572, EC 2.7.1.165). Catalysed by glycerate 2-kinase: D7D81_19425.
- alpha-D-Glucose 6-phosphate <=> beta-D-Glucose 6-phosphate (R02739, EC 5.3.1.9). Catalysed by glucose-6-phosphate isomerase: D7D81_04235.
- L-Glutamate <=> L-Glutamyl-tRNA(Glu). tRNA(Glu) + L-Glutamate + ATP <=> L-Glutamyl-tRNA(Glu) + Diphosphate + AMP (R05578, EC 6.1.1.17, 6.1.1.24). Catalysed by glutamyl-tRNA synthetase: D7D81_04410; nondiscriminating glutamyl-tRNA synthetase: D7D81_19290.
- Protoporphyrinogen IX <=> Protoporphyrin. Protoporphyrinogen IX + 3 Quinone <=> Protoporphyrin + 3 Hydroquinone (R09489, EC 1.3.5.3). Catalysed by menaquinone-dependent protoporphyrinogen oxidase: D7D81_12675.
- Glyoxylate + L-Glutamate <=> 2-Oxoglutarate + Glycine. Glycine + 2-Oxoglutarate <=> Glyoxylate + L-Glutamate (R00372, EC 2.6.1.-). Catalysed by 2-aminoadipate transaminase: D7D81_00225, D7D81_11405.
- Glyoxylate <=> Glycine. L-Alanine + Glyoxylate <=> Pyruvate + Glycine (R00369, EC 2.6.1.-). Catalysed by 2-aminoadipate transaminase: D7D81_00225, D7D81_11405.
- Uridine <=> alpha-D-Ribose 1-phosphate. Uridine + Orthophosphate <=> Uracil + alpha-D-Ribose 1-phosphate (R01876, EC 2.4.2.2, 2.4.2.3). Catalysed by pyrimidine-nucleoside phosphorylase: D7D81_14055; uridine phosphorylase: D7D81_02145, D7D81_18025.
- D-Ribulose 1-phosphate <=> Glycerone phosphate. D-Ribulose 1-phosphate <=> Glycerone phosphate + Glycolaldehyde (R12696, EC 4.1.2.17). Catalysed by L-fuculose-phosphate aldolase: D7D81_03295, D7D81_03835, D7D81_14860.
- Adenylyl-[sulfur-carrier protein] <=> Thiocarboxy-[sulfur-carrier protein]. [Enzyme]-S-sulfanylcysteine + Adenylyl-[sulfur-carrier protein] + Reduced acceptor <=> AMP + Thiocarboxy-[sulfur-carrier protein] + [Enzyme]-cysteine + Acceptor (R07461, EC 2.8.1.4). Catalysed by tRNA uracil 4-sulfurtransferase: thiI (D7D81_00900).
- L-Tyrosine <=> Iminoglycine. L-Tyrosine + S-Adenosyl-L-methionine + Reduced acceptor <=> Iminoglycine + 4-Cresol + 5'-Deoxyadenosine + L-Methionine + Acceptor (R10246, EC 4.1.99.19). Catalysed by 2-iminoacetate synthase: hydG (D7D81_08725).
- 4-Amino-5-hydroxymethyl-2-methylpyrimidine diphosphate + 2-(2-Carboxy-4-methylthiazol-5-yl)ethyl phosphate <=> Thiamin monophosphate. 4-Amino-5-hydroxymethyl-2-methylpyrimidine diphosphate + 2-(2-Carboxy-4-methylthiazol-5-yl)ethyl phosphate <=> Thiamin monophosphate + Diphosphate + CO2 (R10712, EC 2.5.1.3). Catalysed by thiamine-phosphate pyrophosphorylase: thiE.
- 1,4-Dihydroxy-2-naphthoate + all-trans-Polyprenyl diphosphate <=> Demethylmenaquinol. all-trans-Polyprenyl diphosphate + 1,4-Dihydroxy-2-naphthoate <=> Demethylmenaquinol + Diphosphate + CO2 (R10757, EC 2.5.1.74). Catalysed by 1,4-dihydroxy-2-naphthoate polyprenyltransferase: D7D81_06505.
- Demethylmenaquinol <=> Menaquinol. Demethylmenaquinol + S-Adenosyl-L-methionine <=> Menaquinol + S-Adenosyl-L-homocysteine (R09736, EC 2.1.1.163). Catalysed by demethylmenaquinone methyltransferase / 2-methoxy-6-polyprenyl-1,4-benzoquinol methylase: ubiE (D7D81_08630).
- 2-Methoxy-6-all-trans-polyprenyl-1,4-benzoquinol <=> 5-Methoxy-2-methyl-3-(all-trans-polyprenyl)benzene-1,4-diol. S-Adenosyl-L-methionine + 2-Methoxy-6-all-trans-polyprenyl-1,4-benzoquinol <=> S-Adenosyl-L-homocysteine + 5-Methoxy-2-methyl-3-(all-trans-polyprenyl)benzene-1,4-diol (R09737, EC 2.1.1.201). Catalysed by demethylmenaquinone methyltransferase / 2-methoxy-6-polyprenyl-1,4-benzoquinol methylase: ubiE.
- UDP-glucose <=> UDP-glucuronate. UDP-glucose + H2O + 2 NAD+ <=> UDP-glucuronate + 2 NADH + 2 H+ (R00286, EC 1.1.1.22). Catalysed by UDPglucose 6-dehydrogenase: D7D81_01680.
- D-Glucuronate <=> L-Gulonate. L-Gulonate + NADP+ <=> D-Glucuronate + NADPH + H+ (R01481, EC 1.1.1.2). Catalysed by alcohol dehydrogenase (NADP+): D7D81_01485.
- Xylitol <=> D-Xylulose. Xylitol + NAD+ <=> D-Xylulose + NADH + H+ (R01896, EC 1.1.1.14). Catalysed by L-iditol 2-dehydrogenase: D7D81_01500, D7D81_02935, D7D81_07000, D7D81_10395.
- D-Xylulose <=> D-Xylulose 5-phosphate. ATP + D-Xylulose <=> ADP + D-Xylulose 5-phosphate (R01639, EC 2.7.1.17). Catalysed by xylulokinase: D7D81_01505, xylB (D7D81_03290), xylB (D7D81_04050), D7D81_06890, xylB (D7D81_10355).
- Phenylacetic acid <=> Phenylacetyl-CoA. ATP + Phenylacetic acid + CoA <=> AMP + Diphosphate + Phenylacetyl-CoA (R02539, EC 6.2.1.30). Catalysed by phenylacetate-CoA ligase: D7D81_06195, D7D81_14280.
- (3S)-3-Hydroxyadipyl-CoA <=> 3-Oxoadipyl-CoA. (3S)-3-Hydroxyadipyl-CoA + NAD+ <=> 3-Oxoadipyl-CoA + NADH + H+ (R06941, EC 1.1.1.157). Catalysed by 3-hydroxybutyryl-CoA dehydrogenase: D7D81_07355.
- Nicotinate D-ribonucleotide <=> Deamino-NAD+. ATP + Nicotinate D-ribonucleotide <=> Diphosphate + Deamino-NAD+ (R03005, EC 2.7.7.18). Catalysed by nicotinate-nucleotide adenylyltransferase: D7D81_09385.
- Deamino-NAD+ <=> NAD+. ATP + Deamino-NAD+ + L-Glutamine + H2O <=> AMP + Diphosphate + NAD+ + L-Glutamate (R00257, EC 6.3.5.1). Catalysed by NAD+ synthase (glutamine-hydrolysing): D7D81_06300.
- Oxaloacetate + Propanoyl-CoA <=> 2-Methylcitrate. 2-Methylcitrate + CoA <=> Propanoyl-CoA + Oxaloacetate + H2O (R00931, EC 2.3.3.5). Catalysed by 2-methylcitrate synthase: D7D81_11735.
- (Z)-But-2-ene-1,2,3-tricarboxylate <=> (2S,3R)-3-Hydroxybutane-1,2,3-tricarboxylate. (2S,3R)-3-Hydroxybutane-1,2,3-tricarboxylate <=> (Z)-But-2-ene-1,2,3-tricarboxylate + H2O (R04425, EC 4.2.1.99). Catalysed by aconitate hydratase 2 / 2-methylisocitrate dehydratase: D7D81_09605.
- ADP <=> dADP. dADP + Thioredoxin disulfide + H2O <=> Thioredoxin + ADP (R02017, EC 1.17.4.1). Catalysed by ribonucleoside-diphosphate reductase alpha chain: D7D81_00980.
- GDP <=> dGDP. dGDP + Thioredoxin disulfide + H2O <=> GDP + Thioredoxin (R02019, EC 1.17.4.1). Catalysed by ribonucleoside-diphosphate reductase alpha chain: D7D81_00980.
- CDP <=> dCDP. dCDP + Thioredoxin disulfide + H2O <=> Thioredoxin + CDP (R02024, EC 1.17.4.1). Catalysed by ribonucleoside-diphosphate reductase alpha chain: D7D81_00980.
- L-Leucine <=> 4-Methyl-2-oxopentanoate. L-Leucine + 2-Oxoglutarate <=> 4-Methyl-2-oxopentanoate + L-Glutamate (R01090, EC 2.6.1.42). Catalysed by branched-chain amino acid aminotransferase: D7D81_13935.
- Oxaloacetate <=> L-Aspartate. L-Aspartate + 2-Oxoglutarate <=> Oxaloacetate + L-Glutamate (R00355, EC 2.6.1.1). Catalysed by aspartate aminotransferase: D7D81_11730.
- Pyruvate <=> L-Alanine. L-Alanine + 2-Oxoglutarate <=> Pyruvate + L-Glutamate (R00258, EC 2.6.1.2). Catalysed by alanine-synthesizing transaminase: D7D81_06570.
- Anthraniloyl-CoA <=> 2-Methylquinolin-4-ol. Anthraniloyl-CoA + 2 Malonyl-CoA <=> 2-Methylquinolin-4-ol + 3 CO2 + 3 CoA (R12049, EC 2.3.1.-). Catalysed by acyl carrier protein: D7D81_12450.
- Indoleglycerol phosphate <=> Indole. Indoleglycerol phosphate <=> Indole + D-Glyceraldehyde 3-phosphate (R02340, EC 4.2.1.20). Catalysed by tryptophan synthase alpha chain: D7D81_06885, D7D81_18715; tryptophan synthase beta chain: trpB.
- 2-Dehydropantoate <=> (R)-Pantoate. (R)-Pantoate + NADP+ <=> 2-Dehydropantoate + NADPH + H+ (R02472, EC 1.1.1.169). Catalysed by 2-dehydropantoate 2-reductase: D7D81_03020.
- Nitrogen <=> Ammonia. 16 ATP + Nitrogen + 8 Reduced ferredoxin + 8 H+ + 16 H2O <=> 16 Orthophosphate + 16 ADP + 8 Oxidized ferredoxin + 2 Ammonia + Hydrogen (R05185, EC 1.18.6.1). Catalysed by nitrogenase molybdenum-iron protein alpha chain: nifD (D7D81_06080); nitrogenase iron protein NifH: nifH (D7D81_06065); nitrogenase molybdenum-iron protein beta chain: nifK (D7D81_06085).
- 7-Cyano-7-carbaguanine <=> 7-Aminomethyl-7-carbaguanine. 7-Aminomethyl-7-carbaguanine + 2 NADP+ <=> 7-Cyano-7-carbaguanine + 2 NADPH + 2 H+ (R07605, EC 1.7.1.13). Catalysed by 7-cyano-7-deazaguanine reductase: D7D81_13940.
- Acetate <=> Acetyl-CoA. ATP + Acetate + CoA <=> AMP + Diphosphate + Acetyl-CoA (R00235, EC 6.2.1.1). Catalysed by acetyl-CoA synthetase: D7D81_10505.
- CO2 <=> CO. CO + H2O + 2 Oxidized ferredoxin <=> CO2 + 2 Reduced ferredoxin + 2 H+ (R07157, EC 1.2.7.4). Catalysed by anaerobic carbon-monoxide dehydrogenase iron sulfur subunit: D7D81_07950; anaerobic carbon-monoxide dehydrogenase catalytic subunit: cooS (D7D81_07270), cooS (D7D81_07945).
- Fumarate <=> Succinate. Fumarate + Coenzyme M + Coenzyme B <=> Succinate + Coenzyme M 7-mercaptoheptanoylthreonine-phosphate heterodisulfide (R10660, EC 1.3.4.1). Catalysed by fumarate reductase (CoM/CoB) subunit A: D7D81_18240.
- D-Galactonate <=> 2-Dehydro-3-deoxy-D-galactonate. D-Galactonate <=> 2-Dehydro-3-deoxy-D-galactonate + H2O (R03033, EC 4.2.1.6). Catalysed by galactonate dehydratase: D7D81_08185.
- Cadaverine <=> 5-Aminopentanal. Cadaverine + 2-Oxoglutarate <=> 5-Aminopentanal + L-Glutamate (R12214, EC 2.6.1.82). Catalysed by putrescine aminotransferase: D7D81_04960.
- Thiamin monophosphate <=> Thiamine. Thiamin monophosphate + H2O <=> Thiamine + Orthophosphate (R02135, EC 3.1.3.1, 3.1.3.100). Catalysed by alkaline phosphatase: D7D81_00680; ribosome biogenesis GTPase / thiamine phosphate phosphatase: rsgA (D7D81_08370), rsgA (D7D81_11830).
- Thiamine <=> Thiamin diphosphate. ATP + Thiamine <=> AMP + Thiamin diphosphate (R00619, EC 2.7.6.2). Catalysed by thiamine pyrophosphokinase: D7D81_11845.
- UDP-N-acetyl-alpha-D-glucosamine <=> UDP-2-acetamido-2,6-dideoxy-beta-L-arabino-hexos-4-ulose. UDP-N-acetyl-alpha-D-glucosamine <=> UDP-2-acetamido-2,6-dideoxy-beta-L-arabino-hexos-4-ulose + H2O (R09697, EC 4.2.1.115). Catalysed by UDP-N-acetylglucosamine 4,6-dehydratase: pseB (D7D81_05065).
- Uracil <=> 5,6-Dihydrouracil. 5,6-Dihydrouracil + NAD+ <=> Uracil + NADH + H+ (R00977, EC 1.3.1.1). Catalysed by dihydropyrimidine dehydrogenase (NAD+) subunit PreA: preA (D7D81_09710).
- 5,6-Dihydrouracil <=> 3-Ureidopropionate. 5,6-Dihydrouracil + H2O <=> 3-Ureidopropionate (R02269, EC 3.5.2.2). Catalysed by dihydropyrimidinase: hydA (D7D81_09700).
- Thymine <=> (R)-5,6-Dihydrothymine. (R)-5,6-Dihydrothymine + NAD+ <=> Thymine + NADH + H+ (R11026, EC 1.3.1.1). Catalysed by dihydropyrimidine dehydrogenase (NAD+) subunit PreA: preA.
- (R)-5,6-Dihydrothymine <=> (R)-3-Ureidoisobutyrate. (R)-5,6-Dihydrothymine + H2O <=> (R)-3-Ureidoisobutyrate (R03055, EC 3.5.2.2). Catalysed by dihydropyrimidinase: hydA.
- Amylose <=> Starch (R02110, EC 2.4.1.18). Catalysed by 1,4-alpha-glucan branching enzyme: D7D81_05685.
- Pimelate <=> Pimeloyl-CoA. ATP + Pimelate + CoA <=> AMP + Diphosphate + Pimeloyl-CoA (R03209, EC 6.2.1.14). Catalysed by 6-carboxyhexanoate--CoA ligase: D7D81_09505.
- Ammonia <=> L-Glutamine. ATP + L-Glutamate + Ammonia <=> ADP + Orthophosphate + L-Glutamine (R00253, EC 6.3.1.2). Catalysed by glutamine synthetase: glnA (D7D81_00555), glnA (D7D81_17225).
- Phosphoenolpyruvate <=> (2R)-O-Phospho-3-sulfolactate. (2R)-O-Phospho-3-sulfolactate <=> Sulfite + Phosphoenolpyruvate (R07476, EC 4.4.1.19). Catalysed by phosphosulfolactate synthase: D7D81_00820.
- (2R)-O-Phospho-3-sulfolactate <=> (2R)-3-Sulfolactate. (2R)-O-Phospho-3-sulfolactate + H2O <=> (2R)-3-Sulfolactate + Orthophosphate (R05789, EC 3.1.3.71). Catalysed by 2-phosphosulfolactate phosphatase: D7D81_18415.
- L-Arginine <=> L-Ornithine + Urea. L-Arginine + H2O <=> L-Ornithine + Urea (R00551, EC 3.5.3.1). Catalysed by arginase: rocF (D7D81_13050).
- D-Glyceraldehyde <=> D-Glycerate. D-Glyceraldehyde + H2O + Oxidized ferredoxin <=> D-Glycerate + H+ + Reduced ferredoxin (R08571, EC 1.2.7.5). Catalysed by aldehyde:ferredoxin oxidoreductase: D7D81_16320.
- Propanoyl-CoA <=> Propenoyl-CoA. Electron-transferring flavoprotein + Propanoyl-CoA <=> Reduced electron-transferring flavoprotein + Propenoyl-CoA (R04432, EC 1.3.8.1). Catalysed by butyryl-CoA dehydrogenase: D7D81_07335.
- O-Phospho-L-homoserine <=> L-Threonine. O-Phospho-L-homoserine + H2O <=> L-Threonine + Orthophosphate (R01466, EC 4.2.3.1). Catalysed by threonine synthase: D7D81_09195.
- Ascorbate <=> L-Ascorbate 6-phosphate. Protein N(pi)-phospho-L-histidine + Ascorbate <=> Protein histidine + L-Ascorbate 6-phosphate (R07671, EC 2.7.1.194). Catalysed by ascorbate PTS system EIIB component: D7D81_09270; ascorbate PTS system EIIC component: D7D81_09275.
- L-Ribulose 5-phosphate <=> D-Xylulose 5-phosphate (R05850, EC 5.1.3.4). Catalysed by L-ribulose-5-phosphate 4-epimerase: D7D81_08790, D7D81_09240.
- 8-Amino-7-(carboxyamino)nonanoate <=> Dethiobiotin. 8-Amino-7-(carboxyamino)nonanoate + ATP <=> Dethiobiotin + ADP + Orthophosphate (R12934, EC 6.3.3.3). Catalysed by dethiobiotin synthetase: bioD.
- L-Glutamate + L-Cysteine <=> gamma-L-Glutamyl-L-cysteine. ATP + L-Glutamate + L-Cysteine <=> ADP + Orthophosphate + gamma-L-Glutamyl-L-cysteine (R00894, EC 6.3.2.2). Catalysed by glutamate---cysteine ligase: gshA (D7D81_07900), D7D81_13415.
- UDP-N-acetyl-2-amino-2-deoxy-D-glucuronate <=> UDP-2-acetamido-2-deoxy-alpha-D-ribo-hex-3-uluronate. UDP-N-acetyl-2-amino-2-deoxy-D-glucuronate + NAD+ <=> UDP-2-acetamido-2-deoxy-alpha-D-ribo-hex-3-uluronate + NADH + H+ (R10140, EC 1.1.1.335). Catalysed by UDP-N-acetyl-2-amino-2-deoxyglucuronate dehydrogenase: D7D81_05130.
- Decaprenol phosphate + UDP-N-acetyl-D-glucosamine <=> GlcNAc-pyrophosphoryldecaprenol. UDP-N-acetyl-D-glucosamine + Decaprenol phosphate <=> UMP + GlcNAc-pyrophosphoryldecaprenol (R12075, EC 2.7.8.35). Catalysed by UDP-GlcNAc:undecaprenyl-phosphate/decaprenyl-phosphate GlcNAc-1-phosphate transferase: D7D81_04675.
- GDP-4-dehydro-6-deoxy-D-mannose <=> GDP-4-amino-4,6-dideoxy-alpha-D-mannose. GDP-4-amino-4,6-dideoxy-alpha-D-mannose + 2-Oxoglutarate <=> GDP-4-dehydro-6-deoxy-D-mannose + L-Glutamate (R10460, EC 2.6.1.102). Catalysed by perosamine synthetase: D7D81_05120.
- Adenylyl sulfate <=> 3'-Phosphoadenylyl sulfate. ATP + Adenylyl sulfate <=> ADP + 3'-Phosphoadenylyl sulfate (R00509, EC 2.7.1.25). Catalysed by adenylylsulfate kinase: cysC (D7D81_01840); bifunctional enzyme CysN/CysC: cysC.
- 1-Acyl-sn-glycerol 3-phosphate <=> Phosphatidate. Phosphatidate + CoA <=> 1-Acyl-sn-glycerol 3-phosphate + Acyl-CoA (R02241, EC 2.3.1.51). Catalysed by 1-acyl-sn-glycerol-3-phosphate acyltransferase: D7D81_12495.
- (S)-1-Pyrroline-5-carboxylate <=> L-Proline. L-Proline + NAD+ <=> (S)-1-Pyrroline-5-carboxylate + NADH + H+ (R01248, EC 1.5.1.2). Catalysed by pyrroline-5-carboxylate reductase: proC.
- D-glycero-alpha-D-manno-Heptose 1,7-bisphosphate <=> D-glycero-alpha-D-manno-Heptose 1-phosphate. D-glycero-alpha-D-manno-Heptose 1,7-bisphosphate + H2O <=> D-glycero-alpha-D-manno-Heptose 1-phosphate + Orthophosphate (R09771, EC 3.1.3.83). Catalysed by D-glycero-D-manno-heptose 1,7-bisphosphate phosphatase: D7D81_11300.
- dTDP-4-oxo-6-deoxy-D-glucose <=> dTDP-4-amino-4,6-dideoxy-D-galactose. dTDP-4-amino-4,6-dideoxy-D-galactose + 2-Oxoglutarate <=> dTDP-4-oxo-6-deoxy-D-glucose + L-Glutamate (R04438, EC 2.6.1.59). Catalysed by dTDP-4-amino-4,6-dideoxygalactose transaminase: D7D81_16570.
- 3-Phospho-D-glycerate <=> 3-Phosphonooxypyruvate. 3-Phospho-D-glycerate + NAD+ <=> 3-Phosphonooxypyruvate + NADH + H+ (R01513, EC 1.1.1.95). Catalysed by D-3-phosphoglycerate dehydrogenase / 2-oxoglutarate reductase: D7D81_02305, D7D81_12875.
- Phosphatidate <=> CDP-diacylglycerol. CTP + Phosphatidate <=> Diphosphate + CDP-diacylglycerol (R01799, EC 2.7.7.41). Catalysed by phosphatidate cytidylyltransferase: D7D81_13670.
- L-Ornithine <=> D-Ornithine (R00672, EC 5.1.1.12). Catalysed by ornithine racemase: D7D81_04205.
- L-Arogenate <=> L-Phenylalanine. L-Arogenate <=> L-Phenylalanine + H2O + CO2 (R00691, EC 4.2.1.51). Catalysed by prephenate dehydratase: pheA.
- 2,4-Diacetamido-2,4,6-trideoxy-D-mannopyranose <=> N,N'-Diacetyllegionaminate. 2,4-Diacetamido-2,4,6-trideoxy-D-mannopyranose + Phosphoenolpyruvate + H2O <=> N,N'-Diacetyllegionaminate + Orthophosphate (R10304, EC 2.5.1.101). Catalysed by N,N'-diacetyllegionaminate synthase: neuB (D7D81_17935).
- UDP-N-acetyl-alpha-D-glucosamine <=> UDP-N-acetyl-D-mannosamine (R00420, EC 5.1.3.14). Catalysed by UDP-N-acetylglucosamine 2-epimerase (non-hydrolysing): D7D81_01655.
- Ubiquinone + NADH + H+ => Ubiquinol + NAD+. Ubiquinone + NADH + H+ + 4 H+ <=> Ubiquinol + NAD+ + 4 H+ (R11945, EC 7.1.1.2). Catalysed by NADH-quinone oxidoreductase subunit E: nuoE (D7D81_01615), D7D81_17415; NADH-quinone oxidoreductase subunit F: D7D81_17410, nuoF (D7D81_17430); NADH-quinone oxidoreductase subunit G: D7D81_17405; NADH-quinone oxidoreductase subunit M: D7D81_16370.
- D-Ribose 5-phosphate <=> 5-Phospho-alpha-D-ribose 1-diphosphate. ATP + D-Ribose 5-phosphate <=> AMP + 5-Phospho-alpha-D-ribose 1-diphosphate (R01049, EC 2.7.6.1). Catalysed by ribose-phosphate pyrophosphokinase: D7D81_00525.
- 2-Oxoadipate <=> Glutaryl-CoA. 2-Oxoadipate + CoA + NAD+ <=> Glutaryl-CoA + CO2 + NADH + H+ (R01933, EC 1.2.1.-). Catalysed by dihydrolipoyl dehydrogenase: lpdA.
- Malonyl-[acyl-carrier protein] + Hexadecanoyl-[acp] <=> 3-Oxostearoyl-[acp]. Hexadecanoyl-[acp] + Malonyl-[acyl-carrier protein] <=> 3-Oxostearoyl-[acp] + Acyl-carrier protein + CO2 (R07762, EC 2.3.1.179). Catalysed by 3-oxoacyl-[acyl-carrier-protein] synthase II: fabF.
- 3-Oxostearoyl-[acp] <=> (3R)-3-Hydroxyoctadecanoyl-[acyl-carrier protein]. 3-Oxostearoyl-[acp] + NADPH + H+ <=> (3R)-3-Hydroxyoctadecanoyl-[acyl-carrier protein] + NADP+ (R07763, EC 1.1.1.100). Catalysed by 3-oxoacyl-[acyl-carrier protein] reductase: D7D81_07150, fabG, D7D81_19420.
- (3R)-3-Hydroxyoctadecanoyl-[acyl-carrier protein] <=> (2E)-Octadecenoyl-[acp]. (3R)-3-Hydroxyoctadecanoyl-[acyl-carrier protein] <=> (2E)-Octadecenoyl-[acp] + H2O (R07764, EC 2.3.1.-, 4.2.1.-). Catalysed by 3-hydroxyacyl-[acyl-carrier-protein] dehydratase: fabZ.
- (2E)-Octadecenoyl-[acp] <=> Octadecanoyl-[acyl-carrier protein]. (2E)-Octadecenoyl-[acp] + NADH + H+ <=> Octadecanoyl-[acyl-carrier protein] + NAD+ (R07765, EC 1.3.1.9). Catalysed by enoyl-[acyl-carrier protein] reductase II: fabK.
- CoA <=> Acyl-carrier protein. CoA + Apo-[acyl-carrier protein] <=> Adenosine 3',5'-bisphosphate + Acyl-carrier protein (R01625, EC 2.7.8.7). Catalysed by holo-[acyl-carrier protein] synthase: acpS (D7D81_18945).
- Butanoyl-CoA <=> Acetoacetyl-CoA. Butanoyl-CoA + Acetoacetate <=> Butanoic acid + Acetoacetyl-CoA (R01365, EC 2.8.3.9). Catalysed by acetate CoA/acetoacetate CoA-transferase alpha subunit: D7D81_18080; acetate CoA/acetoacetate CoA-transferase beta subunit: D7D81_18070.
- Acetoacetyl-CoA <=> Acetoacetate. Acetoacetyl-CoA + Acetate <=> Acetoacetate + Acetyl-CoA (R01359, EC 2.8.3.8). Catalysed by acetate CoA/acetoacetate CoA-transferase alpha subunit: D7D81_18080; acetate CoA/acetoacetate CoA-transferase beta subunit: D7D81_18070.
- Acetoacetyl-CoA <=> (S)-3-Hydroxybutanoyl-CoA. (S)-3-Hydroxybutanoyl-CoA + NADP+ <=> Acetoacetyl-CoA + NADPH + H+ (R01976, EC 1.1.1.157). Catalysed by 3-hydroxybutyryl-CoA dehydrogenase: D7D81_07355.
- 3-Oxopropanoate <=> beta-Alanine. beta-Alanine + 2-Oxoglutarate <=> 3-Oxopropanoate + L-Glutamate (R00908, EC 2.6.1.120). Catalysed by beta-alanine---2-oxoglutarate transaminase: D7D81_09685.
- Propanoyl-CoA <=> Propanoyl phosphate. Propanoyl-CoA + Orthophosphate <=> Propanoyl phosphate + CoA (R00921, EC 2.3.1.8). Catalysed by phosphate acetyltransferase: D7D81_12400.
- L-Glutamate <=> L-Glutamine. L-Glutamine + H2O <=> L-Glutamate + Ammonia (R00256, EC 6.3.5.5). Catalysed by carbamoyl-phosphate synthase large subunit: D7D81_05155, D7D81_10460, D7D81_14920; carbamoyl-phosphate synthase small subunit: D7D81_10455, D7D81_14915.
- L-Glutamate <=> D-Glutamate (R00260, EC 5.1.1.3). Catalysed by glutamate racemase: murI (D7D81_06830).
- 2-Oxoglutarate <=> L-Glutamate. 2 L-Glutamate + NADP+ <=> L-Glutamine + 2-Oxoglutarate + NADPH + H+ (R00114, EC 1.4.1.13). Catalysed by glutamate synthase (NADPH) large chain: D7D81_06835; glutamate synthase (NADPH) small chain: D7D81_06840, gltA.
- 2-Oxoglutarate <=> L-Glutamate. L-Glutamate + NAD+ + H2O <=> 2-Oxoglutarate + Ammonia + NADH + H+ (R00243, EC 1.4.1.2). Catalysed by glutamate dehydrogenase: D7D81_11725.
- (4R)-4-Hydroxy-2-oxoglutarate <=> L-erythro-4-Hydroxyglutamate. L-erythro-4-Hydroxyglutamate + 2-Oxoglutarate <=> (4R)-4-Hydroxy-2-oxoglutarate + L-Glutamate (R05052, EC 2.6.1.1). Catalysed by aspartate aminotransferase: D7D81_11730.
- Ammonia <=> Hydroxylamine. Ammonia + NAD+ + H2O <=> Hydroxylamine + NADH + H+ (R00143, EC 1.7.99.1). Catalysed by hydroxylamine reductase: D7D81_03150.
- Acetate <=> Acetyl adenylate. ATP + Acetate <=> Diphosphate + Acetyl adenylate (R00316, EC 6.2.1.1). Catalysed by acetyl-CoA synthetase: D7D81_10505.
- Acetyl adenylate <=> Acetyl-CoA. Acetyl adenylate + CoA <=> AMP + Acetyl-CoA (R00236, EC 6.2.1.1). Catalysed by acetyl-CoA synthetase: D7D81_10505.
- alpha-D-Ribose 1,2-cyclic phosphate 5-phosphate <=> D-Ribose 1,5-bisphosphate. alpha-D-Ribose 1,2-cyclic phosphate 5-phosphate + H2O <=> D-Ribose 1,5-bisphosphate (R10205, EC 3.1.4.55). Catalysed by phosphoribosyl 1,2-cyclic phosphate phosphodiesterase: D7D81_12745.
- (S)-Lactate <=> Lactoyl-CoA. Lactoyl-CoA + Propanoate <=> (S)-Lactate + Propanoyl-CoA (R01449, EC 2.8.3.1). Catalysed by propionate CoA-transferase: D7D81_18265.
- (S)-Lactate <=> (R)-Lactate (R01450, EC 5.1.2.1). Catalysed by lactate racemase: larA (D7D81_01335).
- Pyruvate <=> Acetyl phosphate. Pyruvate + Orthophosphate + Oxygen <=> Acetyl phosphate + Hydrogen peroxide + CO2 (R00207, EC 1.2.3.3). Catalysed by pyruvate oxidase: D7D81_14795.
- Acetyl phosphate <=> Acetate. Acetyl phosphate + H2O <=> Acetate + Orthophosphate (R00317, EC 3.6.1.7). Catalysed by acylphosphatase: D7D81_13405.
- Pyruvate <=> (S)-Lactate. (S)-Lactate + NAD+ <=> Pyruvate + NADH + H+ (R00703, EC 1.1.1.27). Catalysed by L-lactate dehydrogenase: D7D81_05625.
- Pyruvate <=> L-Cysteine. L-Cysteine + H2O <=> Hydrogen sulfide + Pyruvate + Ammonia (R00782, EC 4.4.1.13). Catalysed by cysteine-S-conjugate beta-lyase: D7D81_07790; cysteine-S-conjugate beta-lyase: D7D81_07695.
- L-Cystine <=> Thiocysteine. L-Cystine + H2O <=> Pyruvate + Ammonia + Thiocysteine (R02408, EC 4.4.1.13). Catalysed by cysteine-S-conjugate beta-lyase: D7D81_07790; cysteine-S-conjugate beta-lyase: D7D81_07695.
- L-Cysteate <=> 3-Sulfopyruvate. L-Cysteate + 2-Oxoglutarate <=> 3-Sulfopyruvate + L-Glutamate (R02433, EC 2.6.1.1). Catalysed by aspartate aminotransferase: D7D81_11730.
- D-Alanine <=> D-Alanyl-D-alanine. ATP + 2 D-Alanine <=> ADP + Orthophosphate + D-Alanyl-D-alanine (R01150, EC 6.3.2.4). Catalysed by D-alanine-D-alanine ligase: D7D81_11060.
- Pyruvate <=> Mercaptopyruvate. Mercaptopyruvate + Thioredoxin <=> Hydrogen sulfide + Pyruvate + Thioredoxin disulfide (R03105, EC 2.8.1.2). Catalysed by thiosulfate/3-mercaptopyruvate sulfurtransferase: D7D81_16535.
- 3-Sulfinylpyruvate <=> 3-Sulfino-L-alanine. 3-Sulfino-L-alanine + 2-Oxoglutarate <=> 3-Sulfinylpyruvate + L-Glutamate (R02619, EC 2.6.1.1). Catalysed by aspartate aminotransferase: D7D81_11730.
- L-Cysteine + [Enzyme]-cysteine <=> [Enzyme]-S-sulfanylcysteine. [Enzyme]-cysteine + L-Cysteine <=> [Enzyme]-S-sulfanylcysteine + L-Alanine (R07460, EC 2.8.1.7). Catalysed by cysteine desulfurase: D7D81_00895, nifS (D7D81_10940).
- Mercaptopyruvate <=> L-Cysteine. L-Cysteine + 2-Oxoglutarate <=> Mercaptopyruvate + Glutamate (R00896, EC 2.6.1.1). Catalysed by aspartate aminotransferase: D7D81_11730.
- Phosphoenolpyruvate <=> Pyruvate. Nucleoside triphosphate + Pyruvate <=> NDP + Phosphoenolpyruvate (R02320, EC 2.7.1.40). Catalysed by pyruvate kinase: pyk.
- Oxaloacetate <=> Pyruvate. Oxaloacetate + 2 Sodium cation <=> Pyruvate + CO2 + 2 Sodium cation (R12212, EC 7.2.4.2). Catalysed by carboxybiotin decarboxylase: D7D81_17270.
- L-Threonine <=> L-Threonine O-3-phosphate. L-Threonine + ATP <=> L-Threonine O-3-phosphate + ADP (R06531, EC 2.7.1.177). Catalysed by L-threonine kinase: D7D81_15695.
- L-Threonine O-3-phosphate <=> D-1-Aminopropan-2-ol O-phosphate. L-Threonine O-3-phosphate <=> D-1-Aminopropan-2-ol O-phosphate + CO2 (R06530, EC 4.1.1.81). Catalysed by threonine-phosphate decarboxylase: D7D81_15690.
- Glyoxylate <=> Glycolate. Glycolate + NAD+ <=> Glyoxylate + NADH + H+ (R00717, EC 1.1.1.26). Catalysed by glyoxylate reductase: D7D81_19385.
- 2-Oxoglutarate <=> Succinyl-CoA. 2-Oxoglutarate + CoA + NAD+ <=> Succinyl-CoA + CO2 + NADH + H+ (R08549, EC 1.2.1.105). Catalysed by dihydrolipoyl dehydrogenase: lpdA.
- trans,trans-Farnesyl diphosphate <=> Squalene. 2 trans,trans-Farnesyl diphosphate + NADPH + H+ <=> Squalene + 2 Diphosphate + NADP+ (R06223, EC 2.5.1.21). Catalysed by farnesyl-diphosphate farnesyltransferase: D7D81_05700.
- 5'-Methylthioadenosine <=> 5'-S-Methyl-5'-thioinosine. 5'-Methylthioadenosine + H2O <=> 5'-S-Methyl-5'-thioinosine + Ammonia (R09660, EC 3.5.4.31). Catalysed by 5-methylthioadenosine/S-adenosylhomocysteine deaminase: D7D81_12595.
- 4-Hydroxybutanoic acid <=> 4-Hydroxybutyryl-CoA. 4-Hydroxybutanoic acid + Acetyl-CoA <=> 4-Hydroxybutyryl-CoA + Acetate (R05336, EC 2.8.3.-). Catalysed by 4-hydroxybutyrate CoA-transferase: D7D81_07370.
- 2-Methylpropanoyl-CoA <=> 2-Methylprop-2-enoyl-CoA. 2-Methylpropanoyl-CoA + Acceptor <=> 2-Methylprop-2-enoyl-CoA + Reduced acceptor (R02661, EC 1.3.8.1). Catalysed by butyryl-CoA dehydrogenase: D7D81_07335.
- Mandelonitrile <=> Prunasin. Prunasin + H2O <=> Mandelonitrile + D-Glucose (R02558, EC 3.2.1.21). Catalysed by beta-glucosidase: D7D81_00180, D7D81_17565, D7D81_18120; beta-glucosidase: D7D81_09465, D7D81_18595.
- Prunasin <=> Amygdalin. Prunasin + D-Glucose <=> Amygdalin + H2O (R02985, EC 3.2.1.21). Catalysed by beta-glucosidase: D7D81_00180, D7D81_17565, D7D81_18120; beta-glucosidase: D7D81_09465, D7D81_18595.
- Quercetin <=> Isoquercitrin. Isoquercitrin + H2O <=> Quercetin + beta-D-Glucose (R13065, EC 3.2.1.21). Catalysed by beta-glucosidase: D7D81_00180, D7D81_17565, D7D81_18120; beta-glucosidase: D7D81_09465, D7D81_18595.
- Glycerone phosphate <=> Methylglyoxal. Glycerone phosphate <=> Methylglyoxal + Orthophosphate (R01016, EC 4.2.3.3). Catalysed by methylglyoxal synthase: D7D81_15330.
- 2-Deoxy-5-keto-D-gluconic acid 6-phosphate <=> 2-Deoxy-5-keto-D-gluconic acid. 2-Deoxy-5-keto-D-gluconic acid + ATP <=> 2-Deoxy-5-keto-D-gluconic acid 6-phosphate + ADP (R05661, EC 2.7.1.92). Catalysed by 5-dehydro-2-deoxygluconokinase: iolC (D7D81_03075).
- D-Fructose 6-phosphate <=> D-Fructose 1,6-bisphosphate. Diphosphate + D-Fructose 6-phosphate <=> Orthophosphate + D-Fructose 1,6-bisphosphate (R00764, EC 2.7.1.90). Catalysed by ATP-dependent phosphofructokinase / diphosphate-dependent phosphofructokinase: D7D81_01075, D7D81_14065.
- GTP <=> Guanosine 3'-diphosphate 5'-triphosphate. ATP + GTP <=> AMP + Guanosine 3'-diphosphate 5'-triphosphate (R00429, EC 2.7.6.5). Catalysed by GTP diphosphokinase / guanosine-3',5'-bis(diphosphate) 3'-diphosphatase: D7D81_10875.
- Guanosine 3'-diphosphate 5'-triphosphate <=> Guanosine 3',5'-bis(diphosphate). Guanosine 3'-diphosphate 5'-triphosphate + H2O <=> Guanosine 3',5'-bis(diphosphate) + Orthophosphate (R03409, EC 3.6.1.11, 3.6.1.40). Catalysed by exopolyphosphatase / guanosine-5'-triphosphate,3'-diphosphate pyrophosphatase: D7D81_00115.
- Guanosine 3',5'-bis(diphosphate) <=> GDP. Guanosine 3',5'-bis(diphosphate) + H2O <=> GDP + Diphosphate (R00336, EC 3.1.7.2). Catalysed by GTP diphosphokinase / guanosine-3',5'-bis(diphosphate) 3'-diphosphatase: D7D81_10875; guanosine-3',5'-bis(diphosphate) 3'-pyrophosphohydrolase: D7D81_11270.
- GDP <=> GTP. GTP + Pyruvate <=> GDP + Phosphoenolpyruvate (R00430, EC 2.7.1.40). Catalysed by pyruvate kinase: pyk.
- GTP <=> 3',5'-Cyclic GMP. GTP <=> 3',5'-Cyclic GMP + Diphosphate (R00434, EC 4.6.1.1). Catalysed by adenylate cyclase: D7D81_04435.
- GMP <=> Guanosine. ATP + Guanosine <=> ADP + GMP (R01228, EC 2.7.1.73). Catalysed by nucleoside kinase: D7D81_02150.
- Guanine <=> GMP. GMP + Diphosphate <=> Guanine + 5-Phospho-alpha-D-ribose 1-diphosphate (R01229, EC 2.4.2.8). Catalysed by hypoxanthine phosphoribosyltransferase: hpt (D7D81_00095).
- Xanthine <=> Xanthosine 5'-phosphate. Xanthosine 5'-phosphate + Diphosphate <=> Xanthine + 5-Phospho-alpha-D-ribose 1-diphosphate (R02142, EC 2.4.2.8). Catalysed by hypoxanthine phosphoribosyltransferase: hpt.
- Xanthosine 5'-phosphate <=> Xanthosine. Xanthosine 5'-phosphate + H2O <=> Xanthosine + Orthophosphate (R02719, EC 3.1.3.5). Catalysed by 5'/3'-nucleotidase: surE; 2',3'-cyclic-nucleotide 2'-phosphodiesterase / 3'-nucleotidase / 5'-nucleotidase: D7D81_03115; 5'-nucleotidase / UDP-sugar diphosphatase: D7D81_05835.
- Xanthosine <=> Xanthine. Xanthosine + Orthophosphate <=> Xanthine + alpha-D-Ribose 1-phosphate (R02297, EC 2.4.2.1). Catalysed by purine-nucleoside phosphorylase: D7D81_14060; purine-nucleoside phosphorylase: deoD.
- dGTP <=> dGMP. dGTP + H2O <=> dGMP + Diphosphate (R01855, EC 3.6.1.-). Catalysed by XTP/dITP diphosphohydrolase: D7D81_06005.
- dGTP <=> Deoxyguanosine. dGTP + H2O <=> Deoxyguanosine + Triphosphate (R01856, EC 3.1.5.1). Catalysed by dGTPase: D7D81_10740.
- Deoxyguanosine <=> dGMP. dGMP + H2O <=> Deoxyguanosine + Orthophosphate (R01968, EC 3.1.3.5). Catalysed by 5'/3'-nucleotidase: surE; 2',3'-cyclic-nucleotide 2'-phosphodiesterase / 3'-nucleotidase / 5'-nucleotidase: D7D81_03115; 5'-nucleotidase / UDP-sugar diphosphatase: D7D81_05835.
- Deoxyguanosine <=> Guanine. Deoxyguanosine + Orthophosphate <=> Guanine + 2-Deoxy-D-ribose 1-phosphate (R01969, EC 2.4.2.1). Catalysed by purine-nucleoside phosphorylase: D7D81_14060; purine-nucleoside phosphorylase: deoD.
- GTP <=> dGTP. GTP + Formate <=> dGTP + CO2 + H2O (R11633, EC 1.1.98.6). Catalysed by ribonucleoside-triphosphate reductase (formate): D7D81_12770.
